Cardiolipin Biosynthesis CL(10:0/a-13:0/22:0/22:0) (SMP0179321)

Organism: Homo sapiens
Category: Metabolic

Reactions among these elements
1. Dihydroxyacetone phosphate + NADH => Glycerol 3-phosphate + NAD; catalysed by Glycerol-3-phosphate dehydrogenase [NAD(+)], cytoplasmic (GPD1)
2. Decanoyl-CoA + Glycerol 3-phosphate => Coenzyme A + LysoPA(10:0/0:0); catalysed by Glycerol-3-phosphate acyltransferase (GPAM), glycerol-3-phosphate acyltransferase
3. LysoPA(10:0/0:0) + Anteisotridecanoyl-CoA => Coenzyme A + PA(10:0/a-13:0); catalysed by 1-Acyl-sn-glycerol-3-phosphate acyltransferase epsilon

Proteins
Glycerol-3-phosphate dehydrogenase [NAD(+)], cytoplasmic (GPD1, P21695); 1-Acyl-sn-glycerol-3-phosphate acyltransferase epsilon (AGPAT5, Q9NUQ2); Phosphatidate cytidylyltransferase 2 (CDS2, O95674); CDP-diacylglycerol--glycerol-3-phosphate 3-phosphatidyltransferase, mitochondrial (PGS1, Q32NB8); Phosphatidylglycerophosphatase and protein-tyrosine phosphatase 1 (PTPMT1, Q8WUK0); Cardiolipin synthase (CRLS1, Q9UJA2); Glycerol-3-phosphate acyltransferase

Genes in the diagram
GPAM

Metabolites
Anteisotridecanoyl-CoA; CDP-DG(22:0/22:0); Coenzyme A; Cytidine monophosphate; Cytidine triphosphate; Decanoyl-CoA; Dihydroxyacetone phosphate; Glycerol 3-phosphate; Hydrogen Ion; LysoPA(10:0/0:0); NAD; NADH; PA(10:0/a-13:0); PG(16:0/16:0); Phosphate; Pyrophosphate; Water

Summary
Cardiolipin (CL) is an important component of the inner mitochondrial membrane where it constitutes about 20% of the total lipid composition. It is essential for the optimal function of numerous enzymes that are involved in mitochondrial energy metabolism (Wikipedia). Cardiolipin biosynthesis occurs mainly in the mitochondria, but there also exists an alternative synthesis route for CDP-diacylglycerol that takes place in the endoplasmic reticulum. This second route may supplement this pathway. All membrane-localized enzymes are coloured dark green in the image. First, dihydroxyacetone phosphate (or glycerone phosphate) from glycolysis is used by the cytosolic enzyme glycerol-3-phosphate dehydrogenase [NAD(+)] to synthesize sn-glycerol 3-phosphate. Second, the mitochondrial outer membrane enzyme glycerol-3-phosphate acyltransferase esterifies an acyl-group to the sn-1 position of sn-glycerol 3-phosphate to form 1-acyl-sn-glycerol 3-phosphate (lysophosphatidic acid or LPA). Third, the enzyme 1-acyl-sn-glycerol-3-phosphate acyltransferase converts LPA into phosphatidic acid (PA or 1,2-diacyl-sn-glycerol 3-phosphate) by esterifying an acyl-group to the sn-2 position of the glycerol backbone. PA is then transferred to the inner mitochondrial membrane to continue cardiolipin synthesis. Fourth, magnesium-dependent phosphatidate cytidylyltransferase catalyzes the conversion of PA into CDP-diacylglycerol. Fifth, CDP-diacylglycerol--glycerol-3-phosphate 3-phosphatidyltransferase synthesizes phosphatidylglycerophosphate (PGP). Sixth, phosphatidylglycerophosphatase and protein-tyrosine phosphatase dephosphorylates PGP to form phosphatidylglycerol (PG). Last, cardiolipin synthase catalyzes the synthesis of cardiolipin by transferring a phosphatidyl group from a second CDP-diacylglycerol to PG. It requires a divalent metal cation cofactor.

References
PMID 16678169, PMID 21173190, PMID 22409430, PMID 16460752, PMID 24549054, PMID 7772607, PMID 14702039, PMID 17974005